Valine, leucine and isoleucine degradation in Lactiplantibacillus plantarum
Subsystem of Lactobacillus plantarum strain Nizo2753 (Tjmoutinho/Lactobacillus), a genome-scale metabolic model of Lactiplantibacillus plantarum. It holds 3 reactions and 1 gene.
The model file names no subsystems; reactions are grouped by the subsystem or pathway that their identifiers have in BiGG, VMH, KEGG or MetaCyc, so a group may be only a fragment of its pathway.

- 2-Oxoglutarate + L-Isoleucine <=> L-Glutamate + 3MOP in the cytosol. L-Isoleucine:2-oxoglutarate aminotransferase (EC 2.6.1.42), encoded by 1590_._209_._peg_._2789.
- 2-Oxoglutarate + L-Valine <=> L-Glutamate + 3-Methyl-2-oxobutanoate in the cytosol. L-Valine:2-oxoglutarate aminotransferase (EC 2.6.1.42, 2.6.1.6), encoded by 1590_._209_._peg_._2789.
- 2-Oxoglutarate + L-Leucine <=> L-Glutamate + 4MOP in the cytosol. L-Leucine:2-oxoglutarate aminotransferase (EC 2.6.1.42, 2.6.1.6, 2.6.1.67), encoded by 1590_._209_._peg_._2789.